Pathway: alpha-Linolenic acid metabolism - Brachybacterium sp. P6-10-X1
KEGG pathway brx00592
Organism: Brachybacterium sp. P6-10-X1 (Prokaryotes > Bacteria > Actinomycetota > Brachybacterium)
Projected from a reference pathway through KEGG orthologs, so not all of it need apply to this organism.
Only part of this genome's gene assignments is listed here.
Class: Metabolism > Lipid metabolism

[Reactions]
- OPC8-CoA => trans-2-Enoyl-OPC8-CoA. OPC8-CoA + FAD <=> trans-2-Enoyl-OPC8-CoA + FADH2 (R07888, EC 1.3.3.6). Catalysed by acyl-CoA oxidase: BH708_08270.
- OPC6-CoA => trans-2-Enoyl-OPC6-CoA. OPC6-CoA + FAD <=> trans-2-Enoyl-OPC6-CoA + FADH2 (R07892, EC 1.3.3.6). Catalysed by acyl-CoA oxidase: BH708_08270.
- OPC4-CoA => trans-2-Enoyl-OPC4-CoA. OPC4-CoA + FAD <=> trans-2-Enoyl-OPC4-CoA + FADH2 (R07896, EC 1.3.3.6). Catalysed by acyl-CoA oxidase: BH708_08270.
